Entner-Doudoroff pathway II (non-phosphorylative) in Streptomyces albus J1074
Subsystem of META-1 (Salb-GEM), a genome-scale metabolic model of Streptomyces albus J1074. It holds 3 reactions and 6 genes.

1. glycerate 2-kinase, EC 2.7.1.165
   ATP + (R)-glycerate -> 2-phospho-D-glycerate + ADP + H+  (system)
   Genes: AGI86865.1 or AGI91057.1

2. enolase;phosphoglycerate enolase;phosphopyruvate hydratase, EC 4.2.1.11
   2-phospho-D-glycerate <-> phosphoenolpyruvate + H2O  (system)
   Genes: AGI88382.1 or AGI88592.1

3. pyruvate kinase, EC 2.7.1.40
   ADP + phosphoenolpyruvate + H+ -> ATP + pyruvate  (system)
   Genes: AGI87799.1 or AGI91189.1